Pentose phosphate pathway in Prevotella denticola
Subsystem of 28129.60 (emmamglass/Bacterial_Pathogens_GENRE_Database), a genome-scale metabolic model of Prevotella denticola. It holds 12 reactions and 15 genes.
The model file names no subsystems; reactions are grouped by the subsystem or pathway that their identifiers have in BiGG, VMH, KEGG or MetaCyc, so a group may be only a fragment of its pathway.
Identifiers like mbj:KQ51_01759 are KEGG genes, often of other species, which seem to stand in for this genome's matching genes.

1. Ribokinase (rxn33469_c), EC 2.7.1.15
   D-Ribose + ATP ⇌ ADP + H+ + ribose-5-phosphate  (cytosol)
   Genes: mbj:KQ51_01759 or pfus:ADJ77_04445

2. 5-phosphoribose pyrophosphorylase (rxn38273_c), EC 2.7.6.1
   ATP + ribose-5-phosphate ⇌ PRPP + AMP + H+  (cytosol)
   Genes: pdn:HMPREF9137_1230 or rpx:Rpdx1_4352

3. 5-phosphoribose isomerase (rxn38284_c), EC 5.3.1.6
   ribose-5-phosphate ⇌ D-Ribulose5-phosphate  (cytosol)
   Genes: pcay:FRD00_24375 or pdn:HMPREF9137_1889

4. Erythrose-4-Phosphate Epimerase (rxn28146_c), EC 5.1.3.1
   D-Ribulose5-phosphate ⇌ D-Xylulose5-phosphate  (cytosol)
   Genes: pdn:HMPREF9137_1184

5. Transketolase (rxn34273_c), EC 2.2.1.1
   D-Xylulose5-phosphate + alpha-D-Ribose 5-phosphate ⇌ Sedoheptulose7-phosphate + Glyceraldehyde3-phosphate  (cytosol)
   Genes: pdn:HMPREF9137_1888

6. 2-Deoxy-D-Ribose-5-Phosphate Acetaldehyde-Lyase (D-Glyceraldehyde-3-Phosphate-Forming) (rxn00784_c), EC 4.1.2.4
   deoxyribose-5-phosphate ⇌ Acetaldehyde + Glyceraldehyde3-phosphate  (cytosol)
   Genes: pdn:HMPREF9137_0580

7. D-Fructose 6-phosphate:D-glyceraldehyde-3-phosphate glycolaldehyde transferase (rxn27536_c), EC 2.2.1.1
   D-Xylulose5-phosphate + D-Erythrose4-phosphate ⇌ Glyceraldehyde3-phosphate + 6-O-phosphonato-beta-D-fructofuranose  (cytosol)
   Genes: pdn:HMPREF9137_1888

8. Deoxyribokinase (rxn01987_c), EC 2.7.1.15
   deoxyribose-5-phosphate + ADP + H+ ⇌ Thyminose + ATP  (cytosol)
   Genes: mbj:KQ51_01759 or pfus:ADJ77_04445

9. 6-Phosphogluconolactonase (rxn19018_c), EC 3.1.1.31
   6-phospho-D-glucono-1-5-lactone + H2O ⇌ 6-Phospho-D-gluconate + H+  (cytosol)
   Genes: pdn:HMPREF9137_0660

10. Phosphoglucomutase (rxn34262_c), EC 5.4.2.2, 5.4.2.7
   Ribose 1-phosphate ⇌ alpha-D-Ribose 5-phosphate  (cytosol)
   Genes: pdn:HMPREF9137_2410 or salx:SALLE_v1c03860

11. ATP:(R)-glycerate 2-phosphotransferase (rxn27876_c), EC 2.7.1.-, 2.7.1.165, 2.7.1.31
   ATP + Glycerate ⇌ ADP + H+ + 2-Phospho-D-glycerate  (cytosol)
   Genes: pdn:HMPREF9137_1197 or caer:CSV91_07250

12. D-Glucono-1,5-lactone lactonohydrolase (rxn01107_c), EC 3.1.1.17
   Gluconolactone + H2O ⇌ GLCN + H+  (cytosol)
   Genes: add:HUW48_06260